Pathway: Biotin metabolism - Helicobacter pylori 908
KEGG pathway hpi00780
Organism: Helicobacter pylori 908 (Prokaryotes > Bacteria > Campylobacterota > Helicobacter)
Projected from a reference pathway through KEGG orthologs, so not all of it need apply to this organism.
Class: Metabolism > Metabolism of cofactors and vitamins

Biotin (vitamin H or vitamin B7) is the essential cofactor of biotin-dependent carboxylases, such as pyruvate carboxylase and acetyl-CoA carboxylase. Mammals cannot synthesize biotin, while in bacteria, fungi, and plants it is synthesized from pimelate thioester through different pathways. In E. coli and many organisms, pimelate thioester is derived from malonyl-ACP. The pathway starts with the methylation to malonyl-ACP methyl ester, followed by the fatty acid chain elongation cycle to form pimeloyl-ACP methyl ester, which is then demethylated to form pimeloyl-ACP. Pimeloyl-ACP is converted to biotin through the final four steps in the biotin bicyclic ring assembly, which are conserved among biotin-producing organisms. In B. subtilis, biotin is derived from pimeloyl-ACP formed by oxidative cleavage of long-chain acyl-ACPs. Some bacteria synthesize biotin from pimeloyl-CoA derived from pimelate. Biotin is covalently attached to biotin-dependent carboxylase by biotin protein ligase, also known as holocarboxylase synthase in mammals, to form an active holocarboxylase. After degradation of the biotinylated carboxylase into biocytin, it is further degraded by biotinidase to release free biotin, which is recycled in holocarboxylase synthesis. Biotin is catabolized by beta-oxidation of the valeric acid side chain or oxidation of sulfur in the heterocyclic ring.

## Biotin biosynthesis, pimeloyl-ACP/CoA => biotin (module M00123, complete in this genome)
(1) Pimeloyl-[acyl-carrier protein] => 8-Amino-7-oxononanoate. Pimeloyl-[acyl-carrier protein] + L-Alanine <=> 8-Amino-7-oxononanoate + Acyl-carrier protein + CO2 (R10124, EC 2.3.1.47). Catalysed by 8-amino-7-oxononanoate synthase: bioF (hp908_0609).
(2) New starting compound: Pimeloyl-CoA => 8-Amino-7-oxononanoate. Pimeloyl-CoA + L-Alanine <=> 8-Amino-7-oxononanoate + CoA + CO2 (R03210, EC 2.3.1.47). Catalysed by 8-amino-7-oxononanoate synthase: bioF.
(3) 8-Amino-7-oxononanoate => 7,8-Diaminononanoate. S-Adenosyl-L-methionine + 8-Amino-7-oxononanoate <=> S-Adenosyl-4-methylthio-2-oxobutanoate + 7,8-Diaminononanoate (R03231, EC 2.6.1.62). Catalysed by adenosylmethionine---8-amino-7-oxononanoate aminotransferase: bioA (hp908_0988).
(4) 7,8-Diaminononanoate => Dethiobiotin. ATP + 7,8-Diaminononanoate + CO2 <=> ADP + Orthophosphate + Dethiobiotin (R03182, EC 6.3.3.3). Catalysed by dethiobiotin synthetase: bioD (hp908_0032).
(5) Dethiobiotin => Biotin. Dethiobiotin + Sulfur donor + 2 S-Adenosyl-L-methionine + 2 e- + 2 H+ <=> Biotin + 2 L-Methionine + 2 5'-Deoxyadenosine (R01078, EC 2.8.1.6). Catalysed by biotin synthase: bioB (hp908_1386).

## Pimeloyl-ACP biosynthesis, BioC-BioH pathway, malonyl-ACP => pimeloyl-ACP (module M00572, partly present)
(1) Malonyl-[acyl-carrier protein] => Malonyl-[acp] methyl ester. S-Adenosyl-L-methionine + Malonyl-[acyl-carrier protein] <=> S-Adenosyl-L-homocysteine + Malonyl-[acp] methyl ester (R09543, EC 2.1.1.197). Catalysed by malonyl-CoA O-methyltransferase: bioC (hp908_1254).
(2) Malonyl-[acp] methyl ester => 3-Ketoglutaryl-[acp] methyl ester. Malonyl-[acp] methyl ester + Malonyl-[acyl-carrier protein] <=> 3-Ketoglutaryl-[acp] methyl ester + CO2 + Acyl-carrier protein (R10115, EC 2.3.1.179). Catalysed by 3-oxoacyl-[acyl-carrier-protein] synthase II: fabF (hp908_0563).
(3) 3-Ketoglutaryl-[acp] methyl ester => 3-Hydroxyglutaryl-[acp] methyl ester. 3-Ketoglutaryl-[acp] methyl ester + NADPH + H+ <=> 3-Hydroxyglutaryl-[acp] methyl ester + NADP+ (R10116, EC 1.1.1.100). Catalysed by 3-oxoacyl-[acyl-carrier protein] reductase: fabG (hp908_0565).
(4) 3-Hydroxyglutaryl-[acp] methyl ester => Enoylglutaryl-[acp] methyl ester. 3-Hydroxyglutaryl-[acp] methyl ester <=> Enoylglutaryl-[acp] methyl ester + H2O (R10117, EC 4.2.1.59). Catalysed by 3-hydroxyacyl-[acyl-carrier-protein] dehydratase: hp908_1377.
(5) Enoylglutaryl-[acp] methyl ester => Glutaryl-[acp] methyl ester. Enoylglutaryl-[acp] methyl ester + NADPH + H+ <=> Glutaryl-[acp] methyl ester + NADP+ (R10118, EC 1.3.1.10). Catalysed by enoyl-[acyl-carrier protein] reductase I: hp908_0204.
(6) Glutaryl-[acp] methyl ester => 3-Ketopimeloyl-[acp] methyl ester. Glutaryl-[acp] methyl ester + Malonyl-[acyl-carrier protein] <=> 3-Ketopimeloyl-[acp] methyl ester + CO2 + Acyl-carrier protein (R10119, EC 2.3.1.179). Catalysed by 3-oxoacyl-[acyl-carrier-protein] synthase II: fabF.
(7) 3-Ketopimeloyl-[acp] methyl ester => 3-Hydroxypimeloyl-[acp] methyl ester. 3-Ketopimeloyl-[acp] methyl ester + NADPH + H+ <=> 3-Hydroxypimeloyl-[acp] methyl ester + NADP+ (R10120, EC 1.1.1.100). Catalysed by 3-oxoacyl-[acyl-carrier protein] reductase: fabG.
(8) 3-Hydroxypimeloyl-[acp] methyl ester => Enoylpimeloyl-[acp] methyl ester. 3-Hydroxypimeloyl-[acp] methyl ester <=> Enoylpimeloyl-[acp] methyl ester + H2O (R10121, EC 4.2.1.59). Catalysed by 3-hydroxyacyl-[acyl-carrier-protein] dehydratase: hp908_1377.
(9) Enoylpimeloyl-[acp] methyl ester => Pimeloyl-[acyl-carrier protein] methyl ester. Enoylpimeloyl-[acp] methyl ester + NADPH + H+ <=> Pimeloyl-[acyl-carrier protein] methyl ester + NADP+ (R10122, EC 1.3.1.10). Catalysed by enoyl-[acyl-carrier protein] reductase I: hp908_0204.
(10) Pimeloyl-[acyl-carrier protein] methyl ester => Pimeloyl-[acyl-carrier protein]. Reaction R09725. No gene is listed for this step.

## Further reactions
8-Amino-7-(carboxyamino)nonanoate => Dethiobiotin. 8-Amino-7-(carboxyamino)nonanoate + ATP <=> Dethiobiotin + ADP + Orthophosphate (R12934, EC 6.3.3.3). Catalysed by dethiobiotin synthetase: bioD.
Biotin => Biotinyl-5'-AMP. ATP + Biotin <=> Diphosphate + Biotinyl-5'-AMP (R01074, EC 6.3.4.15). Catalysed by BirA family transcriptional regulator, biotin operon repressor / biotin---[acetyl-CoA-carboxylase] ligase: hp908_1136.
Biotinyl-5'-AMP => Holo-[carboxylase]. Biotinyl-5'-AMP + Apo-[carboxylase] <=> AMP + Holo-[carboxylase] (R05145, EC 6.3.4.15). Catalysed by BirA family transcriptional regulator, biotin operon repressor / biotin---[acetyl-CoA-carboxylase] ligase: hp908_1136.

## Modules complete in this genome
Biotin biosynthesis, pimeloyl-ACP/CoA => biotin (M00123)
